Path2Models BMID000000142078: Glycerophospholipid metabolism
Organism: Dehalococcoides mccartyi BTF08
5 reactions and 7 genes.
The model assigns no subsystems; reactions are grouped by the KEGG pathway of their KEGG reaction, so a group may be only a fragment of its pathway. Arrows are two-way because the pipeline did not curate directions.

reaction | equation | compartment | EC | gene rule | PMID
acyl-CoA:sn-glycerol-3-phosphate 1-O-acyltransferase | CoA + 1-acyl-sn-glycerol 3-phosphate <=> acyl-CoA + sn-glycerol 3-phosphate(2-) | intracellular | 2.3.1.15 | btf_1274 or btf_506 or btf_8 or btf_914 | -
sn-Glycerol-3-phosphate:NAD+ 2-oxidoreductase | H(+) + NADH(2-) + glycerone phosphate <=> sn-glycerol 3-phosphate(2-) + NAD(+) | intracellular | 1.1.1.261, 1.1.1.8, 1.1.1.94 | btf_1275 | -
sn-Glycerol-3-phosphate:NADP+ 2-oxidoreductase | H(+) + NADPH + glycerone phosphate <=> NADP(+) + sn-glycerol 3-phosphate(2-) | intracellular | 1.1.1.261, 1.1.1.94 | btf_1275 | -
CDP-diacylglycerol:sn-glycerol-3-phosphate 3-phosphatidyltransferase | H(+) + CMP + 3-(3-sn-phosphatidyl)-sn-glycerol 1-phosphate <=> a CDP-diacylglycerol + sn-glycerol 3-phosphate(2-) | intracellular | 2.7.8.5 | btf_926 | -
CTP:phosphatidate cytidyltransferase | H(+) + diphosphate(3-) + a CDP-diacylglycerol <=> H(+) + a 1,2-diacylglycerol-3-phosphate + CTP(3-) | intracellular | 2.7.7.41 | btf_340 | -